C_perfringens_C36 (behzadk/ParaGEM): Membrane Lipid Metabolism
Organism: an organism or community that the file does not name
31 reactions and 12 genes.
The model file names no subsystems; reactions are grouped by the subsystem or pathway that their identifiers have in BiGG, VMH, KEGG or MetaCyc, so a group may be only a fragment of its pathway.

1. 3-cis-2-trans-enoyl-CoA isomerase, EC 5.3.3.8
   Tetradecenoyl-CoA (n-C14:1CoA) <=> Trans-Tetradec-2-enoyl-CoA  (cytosol)
   Genes: DSM11782_00911 or DSM11782_01132

2. 3-hydroxyacyl-CoA dehydratase (3-hydroxytetradecanoyl-CoA), EC 4.2.1.74
   (S)-3-Hydroxytetradecanoyl-CoA <=> H2O + Trans-Tetradec-2-enoyl-CoA  (cytosol)
   Genes: DSM11782_00911 or DSM11782_01132

3. 3-cis-2-trans-enoyl-CoA isomerase, EC 5.3.3.8
   Hexadecenoyl-CoA (n-C16:1CoA) <=> Trans-Hexadec-2-enoyl-CoA  (cytosol)
   Genes: DSM11782_00911 or DSM11782_01132

4. Acyl-CoA dehydrogenase (hexadecanoyl-CoA), EC 1.3.99.3
   FAD + Palmitoyl-CoA (n-C16:0CoA) <=> FADH2 + Trans-Hexadec-2-enoyl-CoA  (cytosol)

5. 3-hydroxyacyl-CoA dehydratase (3-hydroxyhexadecanoyl-CoA), EC 4.2.1.74
   (S)-3-Hydroxyhexadecanoyl-CoA <=> H2O + Trans-Hexadec-2-enoyl-CoA  (cytosol)
   Genes: DSM11782_00911 or DSM11782_01132

6. 3-cis-2-trans-enoyl-CoA isomerase, EC 5.3.3.8
   Octadecenoyl-CoA (n-C18:1CoA) <=> Trans-Octadec-2-enoyl-CoA  (cytosol)
   Genes: DSM11782_00911 or DSM11782_01132

7. 3-hydroxyacyl-CoA dehydratase (3-hydroxyoctadecanoyl-CoA), EC 4.2.1.134
   (S)-3-Hydroxyoctadecanoyl-CoA <=> H2O + Trans-Octadec-2-enoyl-CoA  (cytosol)
   Genes: DSM11782_00911 or DSM11782_01132

8. 3-hydroxyacyl-CoA dehydrogenase (3-oxodecanoyl-CoA), EC 1.1.1.35
   3-Oxodecanoyl-CoA + H+ + NADH <=> (S)-3-Hydroxydecanoyl-CoA + NAD+  (cytosol)
   Genes: DSM11782_00907

9. 3-hydroxyacyl-CoA dehydratase (3-hydroxydecanoyl-CoA), EC 4.2.1.74
   (S)-3-Hydroxydecanoyl-CoA <=> Trans-Dec-2-enoyl-CoA + H2O  (cytosol)
   Genes: DSM11782_00911 or DSM11782_01132

10. 3-hydroxyacyl-CoA dehydrogenase (3-oxododecanoyl-CoA), EC 1.1.1.35
   3-Oxododecanoyl-CoA + H+ + NADH <=> (S)-3-Hydroxydodecanoyl-CoA + NAD+  (cytosol)
   Genes: DSM11782_00907

11. 3-hydroxyacyl-CoA dehydrogenase (3-oxotetradecanoyl-CoA), EC 1.1.1.35
   3-Oxotetradecanoyl-CoA + H+ + NADH <=> (S)-3-Hydroxytetradecanoyl-CoA + NAD+  (cytosol)
   Genes: DSM11782_00907

12. Acetyl-CoA C-acetyltransferase, EC 2.3.1.9
   2 Acetyl-CoA <=> Acetoacetyl-CoA + CoA  (cytosol)
   Genes: DSM11782_02187

13. 3-hydroxyacyl-CoA dehydrogenase (acetoacetyl-CoA), EC 1.1.1.35
   Acetoacetyl-CoA + H+ + NADH <=> (S)-3-Hydroxybutanoyl-CoA + NAD+  (cytosol)
   Genes: DSM11782_00907

14. 3-hydroxyacyl-CoA dehydratase (3-hydroxybutanoyl-CoA), EC 4.2.1.55
   (S)-3-Hydroxybutanoyl-CoA <=> Crotonoyl-CoA + H2O  (cytosol)
   Genes: DSM11782_00911 or DSM11782_01132

15. Acetyl-CoA C-acyltransferase (butanoyl-CoA) (r), EC 2.3.1.9
   Acetyl-CoA + Butanoyl-CoA <=> 3-Oxohexanoyl-CoA + CoA  (cytosol)
   Genes: DSM11782_02187

16. 3-hydroxyacyl-CoA dehydrogenase (3-oxohexanoyl-CoA), EC 1.1.1.35
   3-Oxohexanoyl-CoA + H+ + NADH <=> (S)-3-Hydroxyhexanoyl-CoA + NAD+  (cytosol)
   Genes: DSM11782_00907

17. 3-hydroxyacyl-CoA dehydratase (3-hydroxyhexanoyl-CoA), EC 4.2.1.74
   (S)-3-Hydroxyhexanoyl-CoA <=> H2O + Trans-Hex-2-enoyl-CoA  (cytosol)
   Genes: DSM11782_00911 or DSM11782_01132

18. Acetyl-CoA C-acyltransferase (hexanoyl-CoA) (r), EC 2.3.1.9
   Acetyl-CoA + Hexanoyl-CoA (n-C6:0CoA) <=> 3-Oxooctanoyl-CoA + CoA  (cytosol)

19. 3-hydroxyacyl-CoA dehydrogenase (3-oxooctanoyl-CoA), EC 1.1.1.35
   3-Oxooctanoyl-CoA + H+ + NADH <=> (S)-3-Hydroxyoctanoyl-CoA + NAD+  (cytosol)
   Genes: DSM11782_00907

20. Acetyl-CoA C-acyltransferase (tetradecanoyl-CoA) (r), EC 2.3.1.9
   Acetyl-CoA + Tetradecanoyl-CoA (n-C14:0CoA) <=> 3-Oxohexadecanoyl-CoA + CoA  (cytosol)

21. 3-hydroxyacyl-CoA dehydrogenase (3-oxohexadecanoyl-CoA), EC 1.1.1.35
   3-Oxohexadecanoyl-CoA + H+ + NADH <=> (S)-3-Hydroxyhexadecanoyl-CoA + NAD+  (cytosol)
   Genes: DSM11782_00907

22. Acetyl-CoA acyltransferase (hexadecanoyl-CoA), (r)
   3-Oxooctadecanoyl-CoA + CoA <=> Acetyl-CoA + Palmitoyl-CoA (n-C16:0CoA)  (cytosol)

23. Acetyl-CoA carboxylase, EC 6.4.1.2
   Acetyl-CoA + ATP + Bicarbonate => ADP + H+ + Malonyl-CoA + Phosphate  (cytosol)
   Genes: DSM11782_02515 and DSM11782_02516 and DSM11782_02517 and DSM11782_02519

24. Malonyl-CoA-ACP transacylase, EC 2.3.1.86
   Acyl carrier protein + Malonyl-CoA <=> CoA + Malonyl-[acyl-carrier protein]  (cytosol)
   Genes: DSM11782_00433 and DSM11782_02522

25. Fatty acid biosynthesis (n-C14:1)
   Acetoacetyl-ACP + 16 H+ + 5 Malonyl-[acyl-carrier protein] + 11 NADPH => 5 Acyl carrier protein + 5 CO2 + 6 H2O + 11 NADP+ + Cis-tetradec-7-enoyl-[acyl-carrier protein] (n-C14:1)  (cytosol)

26. Acetyl-CoA ACP transacylase, EC 2.3.1.86
   Acyl carrier protein + Acetyl-CoA <=> Acetyl-ACP + CoA  (cytosol)
   Genes: DSM11782_02523 or (DSM11782_00433 and DSM11782_02523)

27. Beta-ketoacyl-ACP synthase, EC 2.3.1.86
   Acetyl-ACP + H+ + Malonyl-[acyl-carrier protein] => Acyl carrier protein + Acetoacetyl-ACP + CO2  (cytosol)
   Genes: DSM11782_02520 or DSM11782_02523

28. Beta-ketoacyl-ACP synthase (2), EC 2.3.1.180
   Acetyl-CoA + H+ + Malonyl-[acyl-carrier protein] => Acetoacetyl-ACP + CO2 + CoA  (cytosol)
   Genes: DSM11782_02523

29. Malonyl-ACP decarboxylase, EC 4.1.1.87
   H+ + Malonyl-[acyl-carrier protein] => Acetyl-ACP + CO2  (cytosol)
   Genes: DSM11782_02523

30. 3-hydroxyacyl-CoA dehydrogenase (3-oxooctadecanoyl-CoA), peroxisomal, EC 1.1.1.35
   3-Oxooctadecanoyl-CoA + H+ + NADH <=> (S)-3-Hydroxyoctadecanoyl-CoA + NAD+  (cytosol)
   Genes: DSM11782_00907

31. 3-hydroxyacyl-CoA dehydrogenase (3-oxooctadecanoyl-CoA), EC 1.1.1.35
   (S)-3-Hydroxyoctadecanoyl-CoA + NAD+ => 3-Oxooctadecanoyl-CoA + H+ + NADH  (cytosol)